# Toluene degradation (SMP0646361)

Organism: Parabacteroides sp. 20_3
Category: Metabolite Pathway / Metabolic
Propagated by homology from SMP0246278

## Summary
Toluene degradation allows bacteria to use toluene, a common environmental pollutant, as both a carbon and energy source. Toluene enters the bacterial cell by passive diffusion due to its hydrophobic nature. Once within the cell, toluene undergoes a variety of enzymatic reactions. The first step is for the Gamma-Subunit of benzylsuccinate synthase to convert it into benzylsuccinate. This intermediate is then converted to Benzylsuccinyl-CoA by subunit of Benzylsuccinate CoA-transferases. Subsequently, Benzylsuccinyl-CoA undergoes a series of enzymatic reactions to form Benzoylsuccinyl-CoA, and finally benzoyl-CoA, which enters the benzoate degradation pathway, providing the bacteria with energy and carbon for growth and survival.